One subsystem of Phenylobacterium-zucineum (paromita98/RECONSTRUCTION-OF-GENOME-SCALE-METABOLIC-MODEL), a genome-scale metabolic model of Phenylobacterium zucineum: 5 reactions and 1 gene.

1. alpha,alpha-Trehalose glucohydrolase, EC 3.2.1.28
   H2O + TRHL → 2 D-Glucose  (cytosol)
   Genes: NC_011144_1_3689156_3690985

2. D-glucose 1-epimerase, EC 5.1.3.3
   D-Glucose ⇌ beta-D-Glucose  (cytosol)

3. aldose-1-epimerase, EC 5.1.3.3
   beta D-Galactose ⇌ Galactose  (cytosol)

4. R06103, EC 3.2.1.28
   H2O + TRHL → 2 ALPHA-D-GLUCOSE  (cytosol)
   Genes: NC_011144_1_3689156_3690985

5. Trehalase, EC 3.2.1.28
   H2O + TRHL → 2 beta-D-Glucose  (cytosol)
   Genes: NC_011144_1_3689156_3690985

Subsystem: trehalose degradation VI (periplasmic)